Prevotella buccalis UMB0536 16933 8 22 1 (ModelSEED/AGORA2_models): Nucleotide Metabolism
Organism: Hoylesella buccalis
3 reactions and 3 genes.
The model file names no subsystems; reactions are grouped by the subsystem or pathway that their identifiers have in BiGG, VMH, KEGG or MetaCyc, so a group may be only a fragment of its pathway.

- AMP + triphosphate(5-) ⇌ ADP + Diphosphate in the cytoplasm. adenylate kinase (Inorganic triphosphate) (EC 2.7.4.3), encoded by CJ231_RS08375.
- 5-amino-1-(5-phospho-D-ribosyl)imidazole + ATP + Bicarbonate → 5-amino-1-(5-phospho-D-ribosyl)imidazole-4-carboxylate + ADP + H+ + phosphate in the cytoplasm. Phosphoribosylaminoimidazole carboxylase (EC 4.1.1.21), encoded by unknown gene and CJ231_RS00985.
- ATP + Ammonium + UTP → ADP + CTP + 2 H+ + phosphate in the cytoplasm. CTP Synthase (NH3) (EC 6.3.4.2), encoded by CJ231_RS09080.

Genes: CJ231_RS08375, CJ231_RS00985, CJ231_RS09080